Chlorocyclohexane and chlorobenzene degradation in Prevotella melaninogenica ATCC 25845
Subsystem of 553174.6 (emmamglass/PATHGENN), a genome-scale metabolic model of Prevotella melaninogenica ATCC 25845. It holds 6 reactions and 2 genes.
The model file names no subsystems; reactions are grouped by the subsystem or pathway that their identifiers have in BiGG, VMH, KEGG or MetaCyc, so a group may be only a fragment of its pathway.
The model names genes by KEGG entries, such as thc:TCCBUS3UF1_17280. These are probably homologs, not this organism's own genes.

1. 4-carboxymethylenebut-2-en-4-olide lactonohydrolase, EC 3.1.1.45
   trans-4-Carboxymethylenebut-2-en-4-olide + H2O <-> Maleylacetate + H+  (cytosol)
   Genes: thc:TCCBUS3UF1_17280

2. 4-Carboxymethylenebut-2-en-4-olide lactonohydrolase, EC 3.1.1.45
   4-Carboxymethylenebut-2-en-4-olide + H2O <-> H+ + Maleylacetate  (cytosol)
   Genes: thc:TCCBUS3UF1_17280

3. 4-carboxymethylenebut-2-en-4-olide lactonohydrolase, EC 3.1.1.45
   2,5-Dichloro-carboxymethylenebut-2-en-4-olide + H2O -> 2,5-Dichloro-4-oxohex-2-enedioate + H+  (cytosol)
   Genes: thc:TCCBUS3UF1_17280

4. 2,3,5-trichlorodienelactone lactonohydrolase, EC 3.1.1.45
   2,3,5-Trichlorodienelactone + H2O -> 2,3,5-Trichloromaleylacetate + H+  (cytosol)
   Genes: thc:TCCBUS3UF1_17280

5. Protoanemonin lactonohydrolase, EC 3.1.1.45
   Protoanemonin + H2O <-> cis-Acetylacrylate + H+  (cytosol)
   Genes: thc:TCCBUS3UF1_17280

6. rxn03706, EC 1.13.11.2
   4-Chlorocatechol + O2 -> 5-Chloro-2-hydroxymuconic semialdehyde + H+  (cytosol)
   Genes: sdj:NCTC13534_00262

Genes: thc:TCCBUS3UF1_17280, sdj:NCTC13534_00262